A KEGG organism pathway
Organism: Colwellia sp. MT41 (Prokaryotes > Bacteria > other Gammaproteobacteria > Colwellia)
The steps and any description are KEGG's general ones. This genome's genes are matched to them by orthology.

[Reactions]
* 1D-myo-Inositol 3-phosphate => myo-Inositol. 1D-myo-Inositol 3-phosphate + H2O <=> myo-Inositol + Orthophosphate (R01187, EC 3.1.3.25). Catalysed by myo-inositol-1(or 4)-monophosphatase: CMT41_04495.
* Inositol 1-phosphate => myo-Inositol. Inositol 1-phosphate + H2O <=> myo-Inositol + Orthophosphate (R01185, EC 3.1.3.25). Catalysed by myo-inositol-1(or 4)-monophosphatase: CMT41_04495.
* 3-Oxopropanoate => Acetyl-CoA. 3-Oxopropanoate + CoA + NAD+ <=> Acetyl-CoA + CO2 + NADH + H+ (R00705, EC 1.2.1.18, 1.2.1.27). Catalysed by malonate-semialdehyde dehydrogenase (acetylating) / methylmalonate-semialdehyde dehydrogenase: CMT41_05910.
* 3-Oxopropanoate => Acetyl-CoA. 3-Oxopropanoate + CoA + NADP+ <=> Acetyl-CoA + CO2 + NADPH + H+ (R00706, EC 1.2.1.18). Catalysed by malonate-semialdehyde dehydrogenase (acetylating) / methylmalonate-semialdehyde dehydrogenase: CMT41_05910.
* Glycerone phosphate => D-Glyceraldehyde 3-phosphate. D-Glyceraldehyde 3-phosphate <=> Glycerone phosphate (R01015, EC 5.3.1.1). Catalysed by triosephosphate isomerase (TIM): CMT41_11720.
* myo-Inositol 4-phosphate => myo-Inositol. myo-Inositol 4-phosphate + H2O <=> myo-Inositol + Orthophosphate (R01186, EC 3.1.3.25). Catalysed by myo-inositol-1(or 4)-monophosphatase: CMT41_04495.

The pathway described above: Inositol phosphate metabolism - Colwellia sp. MT41
KEGG pathway com00562
Class: Metabolism > Carbohydrate metabolism
